Gut microbiome atlas model msp_0202: Limonene and pinene degradation
Organism: [Acinetobacter] sp. N54.MGS-139 / Proteobacteria bacterium CAG:139 (metagenomic species pangenome msp_0202)
3 reactions.
The model file names no subsystems; reactions are grouped by the subsystem or pathway that their identifiers have in BiGG, VMH, KEGG or MetaCyc, so a group may be only a fragment of its pathway.

1. Aldehyde:NAD+ oxidoreductase, EC 1.2.1.3
   H2O + NAD + Perillaldehyde → NADH + 2 H+ + Perillic acid  (cytosol)

2. cis-2-Methyl-5-isopropylhexa-2,5-dienoyl-CoA hydro-lyase, EC 4.2.1.17
   H2O + cis-2-Methyl-5-isopropylhexa-2,5-dienoyl-CoA ⇌ 3-Hydroxy-2,6-dimethyl-5-methylene-heptanoyl-CoA  (cytosol)

3. trans-2-Methyl-5-isopropylhexa-2,5-dienoyl-CoA hydro-lyase, EC 4.2.1.17
   H2O + trans-2-Methyl-5-isopropylhexa-2,5-dienoyl-CoA ⇌ 3-Hydroxy-2,6-dimethyl-5-methylene-heptanoyl-CoA  (cytosol)